Gut microbiome atlas model msp_0478: Taurine and hypotaurine metabolism
Organism: [Clostridium] phoceensis (metagenomic species pangenome msp_0478)
4 reactions.
The model file names no subsystems; reactions are grouped by the subsystem or pathway that their identifiers have in BiGG, VMH, KEGG or MetaCyc, so a group may be only a fragment of its pathway.

1. Acetyl-CoA:orthophosphate acetyltransferase (rxn00173), EC 2.3.1.8
   Phosphate + Acetyl-CoA + H+ <=> CoA + Acetylphosphate  (cytosol)

2. ATP:acetate phosphotransferase (rxn00225), EC 2.7.2.1, 2.7.2.15
   ADP + Acetylphosphate => ATP + Acetate + H+  (cytosol)

3. rxn01758
   H2O + NAD + 3-Sulfinoalanine => NADH + H+ + L-Cysteate  (cytosol)

4. (5-Glutamyl)-peptide:amino-acid 5-glutamyltransferase (rxn06025), EC 2.3.2.2
   H+ + Taurine + (5-L-Glutamyl)-peptide <=> 5-Glutamyl-taurine + Peptide  (cytosol)